iCY1106_github_orig (zoey-rw/soil_microbe_GEMs): Biosynthesis of other secondary metabolites:Phenylpropanoid biosynthesis
Organism: an organism or community that the file does not name
3 reactions and 3 genes.

- water + 2-(beta-D-glucosyloxy)-cis-cinnamate => d-glucose + cis-2-coumaric acid in the cytoplasm. beta-glucosidase (EC 3.2.1.21), encoded by MA-162-149.
- H+ + cis-2-coumaric acid => water + Coumarin in the cytoplasm. no ec, no gene assigned.
- shikimate + p-Coumaroyl-CoA <=> coenzyme a + 4-Coumaroylshikimate in the cytoplasm. shikimate O-hydroxycinnamoyltransferase (EC 2.3.1.133), encoded by (MA-101-470) or (MA-288-18).